Cardiolipin Biosynthesis CL(10:0/12:0/15:0/i-24:0) (SMP0176544, PW178236)

Organism: Homo sapiens
Category: Metabolite Pathway / Metabolic

Summary:
Cardiolipin (CL) is an important component of the inner mitochondrial membrane where it constitutes about 20% of the total lipid composition. It is essential for the optimal function of numerous enzymes that are involved in mitochondrial energy metabolism (Wikipedia). Cardiolipin biosynthesis occurs mainly in the mitochondria, but there also exists an alternative synthesis route for CDP-diacylglycerol that takes place in the endoplasmic reticulum. This second route may supplement this pathway. All membrane-localized enzymes are coloured dark green in the image. First, dihydroxyacetone phosphate (or glycerone phosphate) from glycolysis is used by the cytosolic enzyme glycerol-3-phosphate dehydrogenase [NAD(+)] to synthesize sn-glycerol 3-phosphate. Second, the mitochondrial outer membrane enzyme glycerol-3-phosphate acyltransferase esterifies an acyl-group to the sn-1 position of sn-glycerol 3-phosphate to form 1-acyl-sn-glycerol 3-phosphate (lysophosphatidic acid or LPA). Third, the enzyme 1-acyl-sn-glycerol-3-phosphate acyltransferase converts LPA into phosphatidic acid (PA or 1,2-diacyl-sn-glycerol 3-phosphate) by esterifying an acyl-group to the sn-2 position of the glycerol backbone. PA is then transferred to the inner mitochondrial membrane to continue cardiolipin synthesis. Fourth, magnesium-dependent phosphatidate cytidylyltransferase catalyzes the conversion of PA into CDP-diacylglycerol. Fifth, CDP-diacylglycerol--glycerol-3-phosphate 3-phosphatidyltransferase synthesizes phosphatidylglycerophosphate (PGP). Sixth, phosphatidylglycerophosphatase and protein-tyrosine phosphatase dephosphorylates PGP to form phosphatidylglycerol (PG). Last, cardiolipin synthase catalyzes the synthesis of cardiolipin by transferring a phosphatidyl group from a second CDP-diacylglycerol to PG. It requires a divalent metal cation cofactor.

Reactions among these elements:
1. Dihydroxyacetone phosphate + NADH => Glycerol 3-phosphate + NAD; catalyst: Glycerol-3-phosphate dehydrogenase [NAD(+)], cytoplasmic (GPD1)
2. Decanoyl-CoA + Glycerol 3-phosphate => Coenzyme A + LysoPA(10:0/0:0); catalyst: Glycerol-3-phosphate acyltransferase (GPAM), glycerol-3-phosphate acyltransferase
3. LysoPA(10:0/0:0) + Lauroyl-CoA => Coenzyme A + PA(10:0/12:0); catalyst: 1-Acyl-sn-glycerol-3-phosphate acyltransferase epsilon

Proteins:
Glycerol-3-phosphate dehydrogenase [NAD(+)], cytoplasmic (GPD1, P21695); 1-Acyl-sn-glycerol-3-phosphate acyltransferase epsilon (AGPAT5, Q9NUQ2); Phosphatidate cytidylyltransferase 2 (CDS2, O95674); CDP-diacylglycerol--glycerol-3-phosphate 3-phosphatidyltransferase, mitochondrial (PGS1, Q32NB8); Phosphatidylglycerophosphatase and protein-tyrosine phosphatase 1 (PTPMT1, Q8WUK0); Cardiolipin synthase (CRLS1, Q9UJA2); Glycerol-3-phosphate acyltransferase

Genes in the diagram:
GPAM

Metabolites:
CDP-DG(10:0/12:0); Coenzyme A; Cytidine monophosphate; Cytidine triphosphate; Decanoyl-CoA; Dihydroxyacetone phosphate; Glycerol 3-phosphate; Hydrogen Ion; Lauroyl-CoA; LysoPA(10:0/0:0); NAD; NADH; PA(10:0/12:0); PG(16:0/16:0); PGP(10:0/12:0); Phosphate; Pyrophosphate; Water

References:
PMID 16678169, PMID 21173190, PMID 22409430, PMID 18238778, PMID 16460752, PMID 24549054, PMID 7772607, PMID 14702039, PMID 17974005